One subsystem of EMBL GEMs Megasphaera genomosp type 1 str 28L, a genome-scale metabolic model of Megasphaera genomosp type 1 str 28L: 94 reactions and 21 genes.
The model file names no subsystems; reactions are grouped by the subsystem or pathway that their identifiers have in BiGG, VMH, KEGG or MetaCyc, so a group may be only a fragment of its pathway.

1. 3-oxoacyl-[acyl-carrier-protein] reductase (n-C4:0), EC 1.1.1.100
   Acetoacetyl-ACP + H+ + Nicotinamide adenine dinucleotide phosphate - reduced <-> (3R)-3-Hydroxyacyl-[acyl-carrier protein] + Nicotinamide adenine dinucleotide phosphate  (cytosol)
   Genes: WP_009370012.1

2. 3-hydroxyacyl-[acyl-carrier-protein] dehydratase (n-C4:0), EC 4.2.1.58
   (3R)-3-Hydroxyacyl-[acyl-carrier protein] -> But-2-enoyl-[acyl-carrier protein] + H2O  (cytosol)
   Genes: WP_007390691.1

3. Enoyl-[acyl-carrier-protein] reductase (NADPH) (n-C4:0), EC 2.3.1.86
   But-2-enoyl-[acyl-carrier protein] + H+ + Nicotinamide adenine dinucleotide phosphate - reduced -> Butyryl-ACP (n-C4:0ACP) + Nicotinamide adenine dinucleotide phosphate  (cytosol)

4. 3-oxoacyl-[acyl-carrier-protein] synthase (n-C6:0), EC 2.3.1.86
   Butyryl-ACP (n-C4:0ACP) + H+ + Malonyl-[acyl-carrier protein] -> 3-Oxohexanoyl-[acyl-carrier protein] + Acyl carrier protein + CO2  (cytosol)
   Genes: WP_007390625.1 or WP_009370015.1

5. 3-oxoacyl-[acyl-carrier-protein] reductase (n-C6:0), EC 2.3.1.86
   3-Oxohexanoyl-[acyl-carrier protein] + H+ + Nicotinamide adenine dinucleotide phosphate - reduced <-> (R)-3-Hydroxyhexanoyl-[acyl-carrier protein] + Nicotinamide adenine dinucleotide phosphate  (cytosol)
   Genes: WP_009370012.1

6. 3-hydroxyacyl-[acyl-carrier-protein] dehydratase (n-C6:0), EC 4.2.1.59
   (R)-3-Hydroxyhexanoyl-[acyl-carrier protein] -> H2O + Trans-Hex-2-enoyl-[acyl-carrier protein]  (cytosol)
   Genes: WP_007390691.1

7. Enoyl-[acyl-carrier-protein] reductase (NADH) (n-C6:0), EC 2.3.1.-
   H+ + Nicotinamide adenine dinucleotide - reduced + Trans-Hex-2-enoyl-[acyl-carrier protein] -> Hexanoyl-ACP (n-C6:0ACP) + Nicotinamide adenine dinucleotide  (cytosol)

8. 3-oxoacyl-[acyl-carrier-protein] synthase (n-C8:0), EC 2.3.1.86
   H+ + Hexanoyl-ACP (n-C6:0ACP) + Malonyl-[acyl-carrier protein] -> 3-Oxooctanoyl-[acyl-carrier protein] + Acyl carrier protein + CO2  (cytosol)
   Genes: WP_007390625.1 or WP_009370015.1

9. 3-oxoacyl-[acyl-carrier-protein] reductase (n-C8:0), EC 2.3.1.86
   3-Oxooctanoyl-[acyl-carrier protein] + H+ + Nicotinamide adenine dinucleotide phosphate - reduced <-> (R)-3-Hydroxyoctanoyl-[acyl-carrier protein] + Nicotinamide adenine dinucleotide phosphate  (cytosol)
   Genes: WP_009370012.1

10. 3-hydroxyacyl-[acyl-carrier-protein] dehydratase (n-C8:0), EC 4.2.1.59
   (R)-3-Hydroxyoctanoyl-[acyl-carrier protein] -> H2O + Trans-Oct-2-enoyl-[acyl-carrier protein]  (cytosol)
   Genes: WP_007390691.1

11. Enoyl-[acyl-carrier-protein] reductase (NADH) (n-C8:0), EC 2.3.1.-
   H+ + Nicotinamide adenine dinucleotide - reduced + Trans-Oct-2-enoyl-[acyl-carrier protein] -> Nicotinamide adenine dinucleotide + Octanoyl-ACP (n-C8:0ACP)  (cytosol)

12. 3-oxoacyl-[acyl-carrier-protein] synthase (n-C10:0), EC 2.3.1.86
   H+ + Malonyl-[acyl-carrier protein] + Octanoyl-ACP (n-C8:0ACP) -> 3-Oxodecanoyl-[acyl-carrier protein] + Acyl carrier protein + CO2  (cytosol)
   Genes: WP_007390625.1 or WP_009370015.1

13. 3-oxoacyl-[acyl-carrier-protein] reductase (n-C10:0), EC 2.3.1.86
   3-Oxodecanoyl-[acyl-carrier protein] + H+ + Nicotinamide adenine dinucleotide phosphate - reduced <-> (R)-3-Hydroxydecanoyl-[acyl-carrier protein] + Nicotinamide adenine dinucleotide phosphate  (cytosol)
   Genes: WP_009370012.1

14. 3-hydroxyacyl-[acyl-carrier-protein] dehydratase (n-C10:0), EC 4.2.1.59
   (R)-3-Hydroxydecanoyl-[acyl-carrier protein] -> H2O + Trans-Dec-2-enoyl-[acyl-carrier protein]  (cytosol)
   Genes: WP_007390691.1

15. Enoyl-[acyl-carrier-protein] reductase (NADH) (n-C10:0), EC 2.3.1.-
   H+ + Nicotinamide adenine dinucleotide - reduced + Trans-Dec-2-enoyl-[acyl-carrier protein] -> Decanoyl-ACP (n-C10:0ACP) + Nicotinamide adenine dinucleotide  (cytosol)

16. 3-oxoacyl-[acyl-carrier-protein] synthase (n-C12:0), EC 2.3.1.86
   Decanoyl-ACP (n-C10:0ACP) + H+ + Malonyl-[acyl-carrier protein] -> 3-Oxododecanoyl-[acyl-carrier protein] + Acyl carrier protein + CO2  (cytosol)
   Genes: WP_007390625.1 or WP_009370015.1

17. 3-oxoacyl-[acyl-carrier-protein] reductase (n-C12:0), EC 2.3.1.86
   3-Oxododecanoyl-[acyl-carrier protein] + H+ + Nicotinamide adenine dinucleotide phosphate - reduced <-> (R)-3-Hydroxydodecanoyl-[acyl-carrier protein] + Nicotinamide adenine dinucleotide phosphate  (cytosol)
   Genes: WP_009370012.1

18. 3-hydroxyacyl-[acyl-carrier-protein] dehydratase (n-C12:0), EC 4.2.1.59
   (R)-3-Hydroxydodecanoyl-[acyl-carrier protein] -> H2O + Trans-Dodec-2-enoyl-[acyl-carrier protein]  (cytosol)
   Genes: WP_007390691.1

19. Enoyl-[acyl-carrier-protein] reductase (NADH) (n-C12:0), EC 2.3.1.-
   H+ + Nicotinamide adenine dinucleotide - reduced + Trans-Dodec-2-enoyl-[acyl-carrier protein] -> Dodecanoyl-ACP (n-C12:0ACP) + Nicotinamide adenine dinucleotide  (cytosol)

20. 3-oxoacyl-[acyl-carrier-protein] synthase (n-C14:0), EC 2.3.1.86
   Dodecanoyl-ACP (n-C12:0ACP) + H+ + Malonyl-[acyl-carrier protein] -> 3-Oxotetradecanoyl-[acyl-carrier protein] + Acyl carrier protein + CO2  (cytosol)
   Genes: WP_007390625.1 or WP_009370015.1

21. 3-oxoacyl-[acyl-carrier-protein] reductase (n-C14:0), EC 2.3.1.86
   3-Oxotetradecanoyl-[acyl-carrier protein] + H+ + Nicotinamide adenine dinucleotide phosphate - reduced <-> (R)-3-Hydroxytetradecanoyl-[acyl-carrier protein] + Nicotinamide adenine dinucleotide phosphate  (cytosol)
   Genes: WP_009370012.1

22. 3-hydroxyacyl-[acyl-carrier-protein] dehydratase (n-C14:0), EC 4.2.1.59
   (R)-3-Hydroxytetradecanoyl-[acyl-carrier protein] -> H2O + Trans-Tetradec-2-enoyl-[acyl-carrier protein]  (cytosol)
   Genes: WP_007390691.1

23. Enoyl-[acyl-carrier-protein] reductase (NADH) (n-C14:0), EC 2.3.1.-
   H+ + Nicotinamide adenine dinucleotide - reduced + Trans-Tetradec-2-enoyl-[acyl-carrier protein] -> Myristoyl-ACP (n-C14:0ACP) + Nicotinamide adenine dinucleotide  (cytosol)

24. 3-oxoacyl-[acyl-carrier-protein] synthase (n-C16:0), EC 2.3.1.86
   H+ + Malonyl-[acyl-carrier protein] + Myristoyl-ACP (n-C14:0ACP) -> 3-Oxohexadecanoyl-[acyl-carrier protein] + Acyl carrier protein + CO2  (cytosol)
   Genes: WP_007390625.1 or WP_009370015.1

25. 3-oxoacyl-[acyl-carrier-protein] reductase (n-C16:0), EC 2.3.1.86
   3-Oxohexadecanoyl-[acyl-carrier protein] + H+ + Nicotinamide adenine dinucleotide phosphate - reduced <-> R-3-hydroxypalmitoyl-[acyl-carrier protein] + Nicotinamide adenine dinucleotide phosphate  (cytosol)
   Genes: WP_009370012.1

26. 3-hydroxyacyl-[acyl-carrier-protein] dehydratase (n-C16:0), EC 4.2.1.59
   R-3-hydroxypalmitoyl-[acyl-carrier protein] -> H2O + Trans-Hexadec-2-enoyl-[acyl-carrier protein]  (cytosol)
   Genes: WP_007390691.1

27. Enoyl-[acyl-carrier-protein] reductase (NADH) (n-C16:0), EC 1.3.1.9
   H+ + Nicotinamide adenine dinucleotide - reduced + Trans-Hexadec-2-enoyl-[acyl-carrier protein] -> Nicotinamide adenine dinucleotide + Palmitoyl-ACP (n-C16:0ACP)  (cytosol)

28. 3-oxoacyl-[acyl-carrier-protein] synthase (n-C18:0), EC 2.3.1.41
   H+ + Malonyl-[acyl-carrier protein] + Palmitoyl-ACP (n-C16:0ACP) -> 3-Oxooctadecanoyl-[acyl-carrier protein] + Acyl carrier protein + CO2  (cytosol)
   Genes: WP_007390625.1 or WP_009370015.1

29. 3-oxoacyl-[acyl-carrier-protein] reductase (n-C18:0), EC 1.1.1.100
   3-Oxooctadecanoyl-[acyl-carrier protein] + H+ + Nicotinamide adenine dinucleotide phosphate - reduced <-> (R)-3-Hydroxyoctadecanoyl-[acyl-carrier protein] + Nicotinamide adenine dinucleotide phosphate  (cytosol)
   Genes: WP_009370012.1

30. 3-hydroxyacyl-[acyl-carrier-protein] dehydratase (n-C18:0), EC 4.2.1.61
   (R)-3-Hydroxyoctadecanoyl-[acyl-carrier protein] -> H2O + Trans-octadec-2-enoyl-[acyl-carrier protein]  (cytosol)
   Genes: WP_007390691.1

31. Enoyl-[acyl-carrier-protein] reductase (NADH) (n-C18:0), EC 1.3.1.9
   H+ + Nicotinamide adenine dinucleotide - reduced + Trans-octadec-2-enoyl-[acyl-carrier protein] -> Nicotinamide adenine dinucleotide + Octadecanoyl-ACP (n-C18:0ACP)  (cytosol)

32. Acyl-[acyl-carrier-protein] synthetase (n-C14:0), EC 6.2.1.20
   Acyl carrier protein + ATP + Tetradecanoate (n-C14:0) -> AMP + Myristoyl-ACP (n-C14:0ACP) + Diphosphate  (cytosol)

33. Acyl-[acyl-carrier-protein] synthetase  (n-C14:1), EC 6.2.1.20
   Acyl carrier protein + ATP + Tetradecenoate (n-C14:1) -> AMP + Diphosphate + Cis-tetradec-7-enoyl-[acyl-carrier protein] (n-C14:1)  (cytosol)

34. 3-oxoacyl-[acyl-carrier-protein] synthase (n-C16:1), EC 2.3.1.41
   H+ + Malonyl-[acyl-carrier protein] + Cis-tetradec-7-enoyl-[acyl-carrier protein] (n-C14:1) -> 3-oxo-cis-palm-9-eoyl-[acyl-carrier protein] + Acyl carrier protein + CO2  (cytosol)
   Genes: WP_007390625.1 or WP_009370015.1

35. 3-oxoacyl-[acyl-carrier-protein] reductase (n-C16:1), EC 1.1.1.100
   3-oxo-cis-palm-9-eoyl-[acyl-carrier protein] + H+ + Nicotinamide adenine dinucleotide phosphate - reduced -> (R)-3-hydroxy-cis-palm-9-eoyl-[acyl-carrier protein] + Nicotinamide adenine dinucleotide phosphate  (cytosol)
   Genes: WP_009370012.1

36. 3-hydroxyacyl-[acyl-carrier-protein] dehydratase (n-C16:1), EC 4.2.1.61
   (R)-3-hydroxy-cis-palm-9-eoyl-[acyl-carrier protein] -> H2O + Trans-3-cis-9-palmitoleoyl-[acyl-carrier protein]  (cytosol)
   Genes: WP_007390691.1

37. Enoyl-[acyl-carrier-protein] reductase (NADH) (n-C16:1), EC 1.3.1.9
   H+ + Nicotinamide adenine dinucleotide - reduced + Trans-3-cis-9-palmitoleoyl-[acyl-carrier protein] -> Cis-hexadec-9-enoyl-[acyl-carrier protein] (n-C16:1) + Nicotinamide adenine dinucleotide  (cytosol)

38. 3-oxoacyl-[acyl-carrier-protein] synthase (n-C18:1), EC 2.3.1.179
   H+ + Cis-hexadec-9-enoyl-[acyl-carrier protein] (n-C16:1) + Malonyl-[acyl-carrier protein] -> 3-oxo-cis-vacc-11-enoyl-[acyl-carrier protein] + Acyl carrier protein + CO2  (cytosol)
   Genes: WP_007390625.1 or WP_009370015.1

39. 3-oxoacyl-[acyl-carrier-protein] reductase (n-C18:1), EC 1.1.1.100
   3-oxo-cis-vacc-11-enoyl-[acyl-carrier protein] + H+ + Nicotinamide adenine dinucleotide phosphate - reduced -> (R)-3-hydroxy-cis-vacc-11-enoyl-[acyl-carrier protein] + Nicotinamide adenine dinucleotide phosphate  (cytosol)
   Genes: WP_009370012.1

40. 3-hydroxyacyl-[acyl-carrier-protein] dehydratase (n-C18:1), EC 4.2.1.61
   (R)-3-hydroxy-cis-vacc-11-enoyl-[acyl-carrier protein] -> H2O + Trans-3-cis-11-vacceoyl-[acyl-carrier protein]  (cytosol)
   Genes: WP_007390691.1

41. Enoyl-[acyl-carrier-protein] reductase (NADPH) (n-C18:1), EC 1.3.1.10
   H+ + Nicotinamide adenine dinucleotide phosphate - reduced + Trans-3-cis-11-vacceoyl-[acyl-carrier protein] -> Nicotinamide adenine dinucleotide phosphate + Cis-octadec-11-enoyl-[acyl-carrier protein] (n-C18:1)  (cytosol)

42. Acyl-[acyl-carrier-protein] synthetase  (n-C16:0), EC 6.2.1.20
   Acyl carrier protein + ATP + Hexadecanoate (n-C16:0) -> AMP + Palmitoyl-ACP (n-C16:0ACP) + Diphosphate  (cytosol)

43. Acyl-[acyl-carrier-protein] synthetase  (n-C16:1)
   Acyl carrier protein + ATP + Hexadecenoate (n-C16:1) -> AMP + Cis-hexadec-9-enoyl-[acyl-carrier protein] (n-C16:1) + Diphosphate  (cytosol)

44. Acyl-[acyl-carrier-protein] synthetase  (n-C18:1)
   Acyl carrier protein + ATP + Octadecenoate (n-C18:1) -> AMP + Cis-octadec-11-enoyl-[acyl-carrier protein] (n-C18:1) + Diphosphate  (cytosol)

45. Acyl-[acyl-carrier-protein] synthetase  (n-C18:0), EC 6.2.1.20
   Acyl carrier protein + ATP + Octadecanoate (n-C18:0) -> AMP + Octadecanoyl-ACP (n-C18:0ACP) + Diphosphate  (cytosol)

46. Acyl-[acyl-carrier-protein] synthetase  (n-C12:0), EC 6.2.1.
   Acyl carrier protein + ATP + Dodecanoate (n-C12:0) -> AMP + Dodecanoyl-ACP (n-C12:0ACP) + Diphosphate  (cytosol)

47. Acyl-[acyl-carrier-protein] synthetase  (n-C10:0), EC 6.2.1.20
   Acyl carrier protein + ATP + Decanoate (n-C10:0) -> AMP + Decanoyl-ACP (n-C10:0ACP) + Diphosphate  (cytosol)

48. Trans-2-decenoyl-ACP isomerase
   Trans-Dec-2-enoyl-[acyl-carrier protein] <-> Cis-dec-3-enoyl-[acyl-carrier protein] (n-C10:1)  (cytosol)
   Genes: WP_007390691.1

49. 3-oxoacyl-[acyl-carrier-protein] synthase (n-C12:1), EC 2.3.1.41
   Cis-dec-3-enoyl-[acyl-carrier protein] (n-C10:1) + H+ + Malonyl-[acyl-carrier protein] -> 3-oxo-cis-dodec-5-enoyl-[acyl-carrier protein] + Acyl carrier protein + CO2  (cytosol)
   Genes: WP_007390625.1 or WP_009370015.1

50. 3-oxoacyl-[acyl-carrier-protein] reductase (n-C12:1), EC 1.1.1.100
   3-oxo-cis-dodec-5-enoyl-[acyl-carrier protein] + H+ + Nicotinamide adenine dinucleotide phosphate - reduced -> (R)-3-hydroxy-cis-dodec-5-enoyl-[acyl-carrier protein] + Nicotinamide adenine dinucleotide phosphate  (cytosol)
   Genes: WP_009370012.1

51. 3-hydroxyacyl-[acyl-carrier-protein] dehydratase (n-C12:1), EC 4.2.1.61
   (R)-3-hydroxy-cis-dodec-5-enoyl-[acyl-carrier protein] -> H2O + Trans-3-cis-5-dodecenoyl-[acyl-carrier protein]  (cytosol)
   Genes: WP_007390691.1

52. Enoyl-[acyl-carrier-protein] reductase (NADH) (n-C12:1), EC 1.3.1.9
   H+ + Nicotinamide adenine dinucleotide - reduced + Trans-3-cis-5-dodecenoyl-[acyl-carrier protein] -> Cis-dodec-5-enoyl-[acyl-carrier protein] (n-C12:1) + Nicotinamide adenine dinucleotide  (cytosol)

53. 3-oxoacyl-[acyl-carrier-protein] synthase (n-C14:1), EC 2.3.1.41
   Cis-dodec-5-enoyl-[acyl-carrier protein] (n-C12:1) + H+ + Malonyl-[acyl-carrier protein] -> 3-oxo-cis-myristol-7-eoyl-[acyl-carrier protein] + Acyl carrier protein + CO2  (cytosol)
   Genes: WP_007390625.1 or WP_009370015.1

54. 3-oxoacyl-[acyl-carrier-protein] reductase (n-C14:1), EC 1.1.1.100
   3-oxo-cis-myristol-7-eoyl-[acyl-carrier protein] + H+ + Nicotinamide adenine dinucleotide phosphate - reduced -> (R)-3-hydroxy-cis-myristol-7-eoyl-[acyl-carrier protein] + Nicotinamide adenine dinucleotide phosphate  (cytosol)
   Genes: WP_009370012.1

55. 3-hydroxyacyl-[acyl-carrier-protein] dehydratase (n-C14:1), EC 4.2.1.61
   (R)-3-hydroxy-cis-myristol-7-eoyl-[acyl-carrier protein] -> H2O + Trans-3-cis-7-myristoleoyl-[acyl-carrier protein]  (cytosol)
   Genes: WP_007390691.1

56. Enoyl-[acyl-carrier-protein] reductase (NADH) (n-C14:1), EC 1.3.1.9
   H+ + Nicotinamide adenine dinucleotide - reduced + Trans-3-cis-7-myristoleoyl-[acyl-carrier protein] -> Nicotinamide adenine dinucleotide + Cis-tetradec-7-enoyl-[acyl-carrier protein] (n-C14:1)  (cytosol)

57. D-alanine-D-alanine ligase (reversible), EC 6.3.2.4
   2 D-Alanine + ATP <-> ADP + D-Alanyl-D-alanine + H+ + Phosphate  (cytosol)
   Genes: WP_007391203.1

58. UDP-N-acetylmuramoyl-L-alanyl-D-glutamyl-meso-2,6-diaminopimeloyl-D-alanyl-D-alanine synthetase, EC 6.3.2.10
   D-Alanyl-D-alanine + ATP + UDP-N-acetylmuramoyl-L-alanyl-D-gamma-glutamyl-meso-2,6-diaminopimelate -> ADP + H+ + Phosphate + UDP-N-acetylmuramoyl-L-alanyl-D-glutamyl-meso-2,6-diaminopimeloyl-D-alanyl-D-alanine  (cytosol)
   Genes: WP_009381443.1

59. Phospho-N-acetylmuramoyl-pentapeptide-transferase (meso-2,6-diaminopimelate), EC 2.7.8.13
   Undecaprenyl phosphate + UDP-N-acetylmuramoyl-L-alanyl-D-glutamyl-meso-2,6-diaminopimeloyl-D-alanyl-D-alanine -> Undecaprenyl-diphospho-N-acetylmuramoyl-L-alanyl-D-glutamyl-meso-2,6-diaminopimeloyl-D-alanyl-D-alanine + UMP  (cytosol)
   Genes: WP_007391137.1

60. UDP-N-acetylglucosamine-N-acetylmuramyl-(pentapeptide)pyrophosphoryl-undecaprenol N-acetylglucosamine transferase, EC 2.4.1.227
   UDP-N-acetyl-D-glucosamine + Undecaprenyl-diphospho-N-acetylmuramoyl-L-alanyl-D-glutamyl-meso-2,6-diaminopimeloyl-D-alanyl-D-alanine -> H+ + Undecaprenyl-diphospho-N-acetylmuramoyl-(N-acetylglucosamine)-L-ala-D-glu-meso-2,6-diaminopimeloyl-D-ala-D-ala + UDP  (cytosol)
   Genes: WP_007390522.1 or WP_009381445.1

61. Fatty-acid-CoA thioesterase (tetradecanoate), EC 3.1.2.2
   H2O + Tetradecanoyl-CoA (n-C14:0CoA) -> Coenzyme A + H+ + Tetradecanoate (n-C14:0)  (cytosol)

62. Fatty-acid-CoA thioesterase (tetradecenoate)
   H2O + Tetradecenoyl-CoA (n-C14:1CoA) -> Coenzyme A + H+ + Tetradecenoate (n-C14:1)  (cytosol)

63. Fatty-acid-CoA thioesterase (hexadecanoate), EC 3.1.2.22
   H2O + Palmitoyl-CoA (n-C16:0CoA) -> Coenzyme A + H+ + Hexadecanoate (n-C16:0)  (cytosol)

64. Fatty-acid-CoA thioesterase (octadecanoate), EC 3.1.2.2
   H2O + Stearoyl-CoA (n-C18:0CoA) -> Coenzyme A + H+ + Octadecanoate (n-C18:0)  (cytosol)

65. Fatty-acid-CoA thioesterase (octanoate)
   H2O + Octanoyl-CoA (n-C8:0CoA) -> Coenzyme A + H+ + Octanoate (n-C8:0)  (cytosol)

66. Fatty-acid-CoA ligase (dodecanoate transport via vectoral Co-A coupling)
   ATP [cytosol] + Coenzyme A [cytosol] + Dodecanoate (n-C12:0) [periplasm] + H+ [periplasm] -> AMP [cytosol] + Dodecanoyl-CoA (n-C12:0CoA) [cytosol] + H+ [cytosol] + Diphosphate [cytosol]

67. Fatty-acid-CoA ligase (hexadecenoate transport via vectoral Co-A coupling)
   ATP [cytosol] + Coenzyme A [cytosol] + H+ [periplasm] + Hexadecenoate (n-C16:1) [periplasm] -> AMP [cytosol] + H+ [cytosol] + Hexadecenoyl-CoA (n-C16:1CoA) [cytosol] + Diphosphate [cytosol]

68. Fatty-acid-CoA thioesterase (hexadecenoate)
   H2O + Hexadecenoyl-CoA (n-C16:1CoA) -> Coenzyme A + H+ + Hexadecenoate (n-C16:1)  (cytosol)

69. Glucosamine-1-phosphate N-acetyltransferase, EC 2.3.1.157
   Acetyl-CoA + D-Glucosamine 1-phosphate -> N-Acetyl-D-glucosamine 1-phosphate + Coenzyme A + H+  (cytosol)
   Genes: WP_009381317.1

70. UDP-N-acetylglucosamine diphosphorylase, EC 2.7.7.23
   N-Acetyl-D-glucosamine 1-phosphate + H+ + UTP -> Diphosphate + UDP-N-acetyl-D-glucosamine  (cytosol)
   Genes: WP_009381317.1

71. UDP-N-acetylglucosamine 1-carboxyvinyltransferase, EC 2.5.1.7
   Phosphoenolpyruvate + UDP-N-acetyl-D-glucosamine -> Phosphate + UDP-N-acetyl-3-O-(1-carboxyvinyl)-D-glucosamine  (cytosol)
   Genes: WP_007391248.1

72. UDP-N-acetylenolpyruvoylglucosamine reductase, EC 1.3.1.98
   H+ + Nicotinamide adenine dinucleotide phosphate - reduced + UDP-N-acetyl-3-O-(1-carboxyvinyl)-D-glucosamine -> Nicotinamide adenine dinucleotide phosphate + UDP-N-acetylmuramate  (cytosol)
   Genes: WP_009369457.1

73. UDP-N-acetylmuramoyl-L-alanine synthetase, EC 6.3.2.8
   L-Alanine + ATP + UDP-N-acetylmuramate -> ADP + H+ + Phosphate + UDP-N-acetylmuramoyl-L-alanine  (cytosol)
   Genes: WP_009381446.1

74. UDP-N-acetylmuramoyl-L-alanyl-D-glutamate synthetase, EC 6.3.2.9
   ATP + D-Glutamate + UDP-N-acetylmuramoyl-L-alanine -> ADP + H+ + Phosphate + UDP-N-acetylmuramoyl-L-alanyl-D-glutamate  (cytosol)
   Genes: WP_009381444.1

75. UDP-N-acetylmuramoyl-L-alanyl-D-glutamyl-meso-2,6-diaminopimelate synthetase, EC 6.3.2.13
   Meso-2,6-Diaminoheptanedioate + ATP + UDP-N-acetylmuramoyl-L-alanyl-D-glutamate -> ADP + H+ + Phosphate + UDP-N-acetylmuramoyl-L-alanyl-D-gamma-glutamyl-meso-2,6-diaminopimelate  (cytosol)
   Genes: WP_009381442.1

76. UTP-glucose-1-phosphate uridylyltransferase (irreversible), EC 2.7.7.9
   D-Glucose 1-phosphate + H+ + UTP -> Diphosphate + UDPglucose  (cytosol)

77. UDPglucose 6-dehydrogenase, EC 1.1.1.22
   H2O + 2 Nicotinamide adenine dinucleotide + UDPglucose -> 3 H+ + 2 Nicotinamide adenine dinucleotide - reduced + UDP-D-glucuronate  (cytosol)

78. Glutamine-fructose-6-phosphate transaminase, EC 2.6.1.16
   D-Fructose 6-phosphate + L-Glutamine -> D-Glucosamine 6-phosphate + L-Glutamate  (cytosol)
   Genes: WP_009369960.1

79. Phosphoglucosamine mutase, EC 5.4.2.10
   D-Glucosamine 1-phosphate <-> D-Glucosamine 6-phosphate  (cytosol)
   Genes: WP_007390466.1

80. Glutamate racemase, EC 5.1.1.3
   D-Glutamate <-> L-Glutamate  (cytosol)
   Genes: WP_007390883.1

81. Murein D,D-carboxypeptidase (murein5p3p) (periplasm), EC 3.4.16.4
   H2O + Two linked disacharide pentapeptide and tripeptide murein units (uncrosslinked, middle of chain) -> D-Alanine + Two linked disacharide tetrapeptide and tripeptide murein units (uncrosslinked, middle of chain)  (extracellular space)
   Genes: WP_007391039.1

82. Murein polymerizing transglycosylase
   2 Undecaprenyl-diphospho-N-acetylmuramoyl-(N-acetylglucosamine)-L-ala-D-glu-meso-2,6-diaminopimeloyl-D-ala-D-ala -> 2 H+ + Two linked disacharide pentapeptide murein units (uncrosslinked, middle of chain) + 2 Undecaprenyl diphosphate  (extracellular space)
   Genes: WP_007390626.1

83. Murein crosslinking transpeptidase 1A:(A2pm->D-ala) (periplasm)
   Two linked disacharide pentapeptide murein units (uncrosslinked, middle of chain) -> D-Alanine + Two disacharide linked murein units, pentapeptide crosslinked tetrapeptide (A2pm->D-ala) (middle of chain)  (extracellular space)
   Genes: WP_007390626.1

84. Murein D,D-carboxypeptidase (murein5px4p) (periplasm), EC 3.4.16.4
   H2O + Two disacharide linked murein units, pentapeptide crosslinked tetrapeptide (A2pm->D-ala) (middle of chain) -> D-Alanine + Two disacharide linked murein units, tetrapeptide corsslinked tetrapeptide (A2pm->D-ala) (middle of chain)  (extracellular space)
   Genes: WP_007391039.1

85. Murein crosslinking transpeptidase 1B:(A2pm->A2pm) (periplasm)
   Two linked disacharide pentapeptide murein units (uncrosslinked, middle of chain) -> D-Alanyl-D-alanine + Two disacharide linked murein units, pentapeptide corsslinked tripeptide (A2pm->A2pm) (middle of chain)  (extracellular space)
   Genes: WP_007390626.1

86. Murein D,D-carboxypeptidase (murein5p5p) (periplasm), EC 3.4.16.4
   H2O + Two linked disacharide pentapeptide murein units (uncrosslinked, middle of chain) -> D-Alanine + Two linked disacharide pentapeptide and tetrapeptide murein units (uncrosslinked, middle of chain)  (extracellular space)
   Genes: WP_007391039.1

87. Murein D,D-carboxypeptidase (murein5p4p) (periplasm), EC 3.4.16.4
   H2O + Two linked disacharide pentapeptide and tetrapeptide murein units (uncrosslinked, middle of chain) -> D-Alanine + Two linked disacharide tetrapeptide murein units (uncrosslinked, middle of chain)  (extracellular space)
   Genes: WP_007391039.1

88. Murein polymerizing transglycosylase 2 (three linked units)
   Two linked disacharide pentapeptide murein units (uncrosslinked, middle of chain) + Undecaprenyl-diphospho-N-acetylmuramoyl-(N-acetylglucosamine)-L-ala-D-glu-meso-2,6-diaminopimeloyl-D-ala-D-ala -> H+ + Three linked disacharide pentapeptide murein units (uncrosslinked, middle of chain) + Undecaprenyl diphosphate  (extracellular space)
   Genes: WP_007390626.1

89. Murein crosslinking transpeptidase 1A:(A2pm->D-ala) (periplasm)
   Three linked disacharide pentapeptide murein units (uncrosslinked, middle of chain) -> 2 D-Alanine + Three disacharide linked murein units (pentapeptide crosslinked tetrapeptide (A2pm->D-ala) tetrapeptide corsslinked tetrapeptide (A2pm->D-ala)) (middle of chain)  (extracellular space)
   Genes: WP_007390626.1

90. Murein D,D-carboxypeptidase (murein5px4px4p) (periplasm), EC 3.4.16.4
   H2O + Three disacharide linked murein units (pentapeptide crosslinked tetrapeptide (A2pm->D-ala) tetrapeptide corsslinked tetrapeptide (A2pm->D-ala)) (middle of chain) -> D-Alanine + Three disacharide linked murein units (tetrapeptide crosslinked tetrapeptide (A2pm->D-ala) & tetrapeptide corsslinked tetrapeptide (A2pm->D-ala)) (middle of chain)  (extracellular space)
   Genes: WP_007391039.1

91. Phosphlipase A (phosphatidylethanolamine)
   H2O + 0.02 Phosphatidylethanolamine (ecoli) -> H+ + 0.36 Hexadecanoate (n-C16:0) + 0.07 Hexadecenoate (n-C16:1) + 0.5 Octadecenoate (n-C18:1) + 0.02 Tetradecanoate (n-C14:0) + 0.05 Tetradecenoate (n-C14:1) + 0.02 Acyl-glycerophosphoethanolamine (E.coli)  (cytosol)

92. Lysophospholipase L (acyl-glycerophosphoethanolamine)
   H2O + 0.02 Acyl-glycerophosphoethanolamine (E.coli) -> Sn-Glycero-3-phosphoethanolamine + H+ + 0.36 Hexadecanoate (n-C16:0) + 0.07 Hexadecenoate (n-C16:1) + 0.5 Octadecenoate (n-C18:1) + 0.02 Tetradecanoate (n-C14:0) + 0.05 Tetradecenoate (n-C14:1)  (cytosol)

93. Undecaprenyl-diphosphatase
   H2O + Undecaprenyl diphosphate -> H+ + Phosphate + Undecaprenyl phosphate  (cytosol)
   Genes: WP_007390792.1

94. Undecaprenyl phosphate 4-amino-4-deoxy L-arabinose synthase
   Undecaprenyl phosphate + Uridine 5''-diphospho-{beta}-4-deoxy-4-amino-L-arabinose -> Undecaprenyl phosphate-4-amino-4-deoxy-L-arabinose + UDP  (cytosol)

Genes: WP_007390691.1, WP_009370012.1, WP_007390625.1, WP_009370015.1, WP_007391203.1, WP_009381317.1, WP_009369960.1, WP_007390883.1, WP_007390626.1, WP_007391039.1, WP_007391137.1, WP_007390466.1, WP_009381442.1, WP_007391248.1, WP_007390522.1, WP_009381445.1, WP_009381444.1, WP_009381446.1, WP_009369457.1, WP_007390792.1, WP_009381443.1

Subsystem: Cell Envelope Biosynthesis